One subsystem of KB1 (AGStecher/OMM12-Resource), a genome-scale metabolic model of Enterococcus faecalis: 30 reactions and 3 genes.

1. hydrogen-peroxide:hydrogen-peroxide oxidoreductase, EC 1.11.1.6, 1.11.1.21
   2 H2O2 => 2 H2O + O2  (cytosol)
   Genes: QQR12215_1

2. 2,5-dioxopentanoate:NADP+ 5-oxidoreductase, EC 1.2.1.3, 1.1.1.70
   H2O + NADP + 2,5-Dioxopentanoate <=> 2 H+ + 2-Oxoglutarate + NADPH  (cytosol)
   Genes: QQR11082_1 or QQR12626_1

3. methanol:hydrogen-peroxide oxidoreductase, EC 1.11.1.6, 1.11.1.21
   H2O2 + Methanol => 2 H2O + Formaldehyde  (cytosol)
   Genes: QQR12215_1

4. Acetaldehyde:NAD+ oxidoreductase, EC 1.2.1.5
   H2O + NAD + Acetaldehyde => 2 H+ + NADH + Acetate  (cytosol)
   Genes: QQR11082_1 or QQR12626_1

5. Acetate:CoA ligase (AMP-forming), EC 6.2.1.1
   ATP + CoA + Acetate => PPi + H+ + AMP + Acetyl-CoA  (cytosol)

6. ATP:acetate adenylyltransferase, EC 6.2.1.1
   ATP + Acetate => PPi + Acetyl adenylate  (cytosol)

7. acetyl adenylate:CoA acetyltransferase, EC 6.2.1.1
   CoA + Acetyl adenylate => H+ + AMP + Acetyl-CoA  (cytosol)

8. 3-aminopropanal:NAD+ oxidoreductase, EC 1.2.1.5
   2 H+ + NADH + beta-Alanine <=> H2O + NAD + 3-Aminopropanal  (cytosol)
   Genes: QQR11082_1 or QQR12626_1

9. D-Glyceraldehyde:NAD+ oxidoreductase, EC 1.2.1.3, 1.1.1.70
   H2O + NAD + D-Glyceraldehyde => 2 H+ + NADH + Glycerate  (cytosol)
   Genes: QQR11082_1 or QQR12626_1

10. 4-Aminobutyraldehyde:NAD+ oxidoreductase, EC 1.2.1.3, 1.1.1.70
   H2O + NADP + 4-Aminobutanal => 2 H+ + NADPH + GABA  (cytosol)
   Genes: QQR11082_1 or QQR12626_1

11. 4-aminobutanal:NAD+ 1-oxidoreductase, EC 1.2.1.19, 1.5.1.35
   H2O + NAD + 4-Aminobutanal => 2 H+ + NADH + GABA  (cytosol)
   Genes: QQR11082_1 or QQR12626_1

12. Hydorogen-peroxide:hydrogen-peroxide oxidoreductase, EC 1.11.1.6
   3 O2 + 2 3-Hydroxyanthranilate => 3 H2O2 + Cinnavalininate  (cytosol)
   Genes: QQR12215_1

13. Indole-3-acetaldehyde:NAD+ oxidoreductase, EC 1.2.1.3, 1.1.1.70
   H2O + NAD + Indoleacetaldehyde <=> 2 H+ + NADH + Indoleacetate  (cytosol)
   Genes: QQR11082_1 or QQR12626_1

14. 2-Propyn-1-al:NAD+ oxidoreductase, EC 1.2.1.3, 1.1.1.70
   H2O + NAD + 2-Propyn-1-al <=> 2 H+ + NADH + Propynoate  (cytosol)
   Genes: QQR11082_1 or QQR12626_1

15. D-Glucuronolactone:NAD+ oxidoreductase, EC 1.2.1.3, 1.1.1.70
   2 H2O + NAD + Glucurone => 3 H+ + NADH + D-Glucarate  (cytosol)
   Genes: QQR11082_1 or QQR12626_1

16. 4-Trimethylammoniobutanal:NAD+ 1-oxidoreductase, EC 1.2.1.47
   H2O + NAD + 4-Trimethylammoniobutanal <=> 2 H+ + NADH + gamma-butyrobetaine  (cytosol)
   Genes: QQR11082_1 or QQR12626_1

17. 3,4-Dihydroxyphenylacetaldehyde:NAD+ oxidoreductase, EC 1.2.1.29
   H2O + NAD + Protocatechuatealdehyde <=> 2 H+ + NADH + Homoprotocatechuate  (cytosol)
   Genes: QQR11082_1 or QQR12626_1

18. (S)-Methylmalonate semialdehyde:NAD+ oxidoreductase, EC 1.2.1.3, 1.1.1.70
   H2O + NAD + 3-Oxo-2-methylpropanoate <=> 2 H+ + NADH + Methylmalonate  (cytosol)
   Genes: QQR11082_1 or QQR12626_1

19. Imidazole acetaldehyde:NAD+ oxidoreductase, EC 1.2.1.3, 1.1.1.70
   H2O + NAD + Imidazole acetaldehyde <=> 2 H+ + NADH + 4-Imidazoleacetate  (cytosol)
   Genes: QQR11082_1 or QQR12626_1

20. 3alpha,7alpha-Dihydroxy-5beta-cholestan-26-al:NAD+ oxidoreductase, EC 1.2.1.3, 1.1.1.70
   H2O + NAD + 3alpha,7alpha-Dihydroxy-5beta-cholestan-26-al <=> 2 H+ + NADH + 3alpha,7alpha-Dihydroxy-5beta-cholestanate  (cytosol)
   Genes: QQR11082_1 or QQR12626_1

21. 3,4-Dihydroxymandelaldehyde:NAD+ oxidoreductase, EC 1.2.1.5
   H2O + NAD + 3,4-Dihydroxymandelaldehyde <=> 2 H+ + NADH + Dihydroxymandelic acid  (cytosol)
   Genes: QQR11082_1 or QQR12626_1

22. 3-Methoxy-4-hydroxyphenylglycolaldehyde:NAD+ oxidoreductase, EC 1.2.1.5
   H2O + NAD + 3-Methoxy-4-hydroxyphenylglycolaldehyde <=> 2 H+ + NADH + Vanillylmandelic acid  (cytosol)
   Genes: QQR11082_1 or QQR12626_1

23. 5-Hydroxyindoleacetaldehyde:NAD+ oxidoreductase, EC 1.2.1.3, 1.1.1.70
   H2O + NAD + 5-Hydroxyindoleacetaldehyde <=> 2 H+ + NADH + 5-Hydroxyindoleacetate  (cytosol)
   Genes: QQR11082_1 or QQR12626_1

24. N4-Acetylaminobutanal:NAD+ oxidoreductase, EC 1.2.1.3, 1.1.1.70
   H2O + NAD + N4-Acetylaminobutanal <=> 2 H+ + NADH + 4-Acetamidobutanoate  (cytosol)
   Genes: QQR11082_1 or QQR12626_1

25. Chloroacetaldehyde:NAD+ oxidoreductase, EC 1.2.1.3, 1.1.1.70
   H2O + NAD + 2-Chloroethanal <=> 2 H+ + NADH + Chloroacetic acid  (cytosol)
   Genes: QQR11082_1 or QQR12626_1

26. Aldehyde:NAD+ oxidoreductase, EC 1.2.1.3, 1.1.1.70
   H2O + NAD + Perillaldehyde <=> 2 H+ + NADH + Perillic acid  (cytosol)
   Genes: QQR11082_1 or QQR12626_1

27. 1-octanal dehydrogenase (NAD+), EC 1.2.1.3, 1.1.1.70
   H2O + NAD + octanal <=> 2 H+ + NADH + octanoate  (cytosol)
   Genes: QQR11082_1 or QQR12626_1

28. fatty aldehyde dehydrogenase, EC 1.2.1.3, 1.1.1.70
   H2O + NAD + 1-Octanal <=> 2 H+ + NADH + octanoate  (cytosol)
   Genes: QQR11082_1 or QQR12626_1

29. Hydorogen-peroxide:hydrogen-peroxide oxidoreductase, EC 1.11.1.6, 1.11.1.21
   4 O2 + 2 3-Hydroxyanthranilate => 2 H+ + 2 H2O2 + 2 O2- + Cinnavalininate  (cytosol)
   Genes: QQR12215_1

30. 3-Butyn-1-al:NAD+ oxidoreductase, EC 1.2.1.3, 1.1.1.70
   H2O + NAD + 3-Butyn-1-al <=> 2 H+ + NADH + 3-Butynoate  (cytosol)
   Genes: QQR11082_1 or QQR12626_1

Genes: QQR12215_1, QQR11082_1, QQR12626_1

Subsystem: ethanol degradation IV